Transport in Mycoplasmoides pneumoniae 309
Subsystem of 1112856.4 (emmamglass/PATHGENN), a genome-scale metabolic model of Mycoplasmoides pneumoniae 309. It holds 35 reactions.
The model file names no subsystems; reactions are grouped by the subsystem or pathway that their identifiers have in BiGG, VMH, KEGG or MetaCyc, so a group may be only a fragment of its pathway.

1. Trans-Rxnavi-26433.Ce.Brachyexp.2-Deoxyribose_2-Deoxyribose (rxn29369_c)
   Thyminose [extracellular] → Thyminose [cytosol]

2. - (rxn32502_c)
   L-Glutamate [extracellular] + L-Proline [extracellular] → L-Glutamate [cytosol] + L-Proline [cytosol]

3. Riboflavin permease (rxn05224_c)
   Riboflavin [extracellular] → Riboflavin [cytosol]

4. L-isoleucine transport via diffusion (extracellular to periplasm) (rxn08747_c)
   L-Isoleucine [extracellular] → L-Isoleucine [cytosol]

5. Pantothenate transport via diffusion (extracellular to periplasm) (rxn09166_c)
   PAN [extracellular] → PAN [cytosol]

6. Trans-Rxnbwi-115362.Ce.Maizeexp.Val_Val (rxn05245_c)
   L-Valine [extracellular] → L-Valine [cytosol]

7. Hypoxanthine transport via diffusion (extracellular to periplasm) (rxn08737_c)
   HYXN [extracellular] → HYXN [cytosol]

8. chloride (Cl-1) transport via diffusion (extracellular to periplasm) (rxn08234_c)
   Cl- [extracellular] → Cl- [cytosol]

9. phosphate transport via diffusion (extracellular to periplasm) (rxn09121_c)
   Phosphate [extracellular] → Phosphate [cytosol]

10. L-threonine  via sodium symport (periplasm) (rxn09306_c)
   L-Threonine [extracellular] + Na+ [extracellular] → L-Threonine [cytosol] + Na+ [cytosol]

11. uracil transport via diffusion (extracellular to periplasm) (rxn09366_c)
   Uracil [extracellular] → Uracil [cytosol]

12. L-serine transport via diffusion (extracellular to periplasm) (rxn09248_c)
   L-Serine [extracellular] → L-Serine [cytosol]

13. L-arginine transport via diffusion (rxn10840_c)
   L-Arginine [extracellular] → L-Arginine [cytosol]

14. L-threonine transport via diffusion (extracellular to periplasm) (rxn09307_c)
   L-Threonine [extracellular] → L-Threonine [cytosol]

15. L-lysine transport via diffusion (extracellular to periplasm) (rxn08856_c)
   L-Lysine [extracellular] → L-Lysine [cytosol]

16. Potassium uptake (rxn05206_c), EC 1.A.1.-.-
   K+ [extracellular] → K+ [cytosol]

17. cobalt (Co+2) transport via diffusion (extracellular to periplasm) (rxn08241_c)
   Co2+ [extracellular] → Co2+ [cytosol]

18. manganese transport in via permease (no H+) (rxn08947_c)
   Mn2+ [extracellular] → Mn2+ [cytosol]

19. tryptophan uptake (rxn05222_c)
   L-Tryptophan [extracellular] → L-Tryptophan [cytosol]

20. Vitamin B6 Transport (Plasma Membrane) (rxn13097_c)
   Pyridoxol [extracellular] → Pyridoxol [cytosol]

21. magnesium transport in/out via permease (no H+) (rxn05616_c), EC 1.A.35.-.-
   Mg [extracellular] → Mg [cytosol]

22. L-leucine transport via diffusion (extracellular to periplasm) (rxn08786_c)
   L-Leucine [extracellular] → L-Leucine [cytosol]

23. calcium (Ca+2) transport via diffusion (extracellular to periplasm) (rxn08186_c)
   Ca2+ [extracellular] → Ca2+ [cytosol]

24. L-tyrosine transport via diffusion (extracellular to periplasm) (rxn09339_c)
   L-Tyrosine [extracellular] → L-Tyrosine [cytosol]

25. Folate Transport (Plasma Membrane) (rxn29888_c)
   Folate [extracellular] → Folate [cytosol]

26. L-cysteine transport via diffusion (extracellular to periplasm) (rxn08284_c)
   L-Cysteine [extracellular] → L-Cysteine [cytosol]

27. L-histidine transport via diffusion (extracellular to periplasm) (rxn08721_c)
   L-Histidine [extracellular] → L-Histidine [cytosol]

28. L-methionine transport via diffusion (extracellular to periplasm) (rxn08920_c)
   L-Methionine [extracellular] → L-Methionine [cytosol]

29. Nicotinamide Transport (rxn10867_c)
   Nicotinamide [extracellular] → Nicotinamide [cytosol]

30. TRANS-RXN0-240.cp (rxn29122_c)
   BIOT [extracellular] → BIOT [cytosol]

31. glucose transport via diffusion (extracellular to periplasm) (rxn08617_c)
   D-Glucose [extracellular] → D-Glucose [cytosol]

32. Trans-Rxnbwi-115362.Ce.Maizeexp.Gly_Gly (rxn05218_c)
   Glycine [extracellular] → Glycine [cytosol]

33. L-phenylalanine transport via diffusion (extracellular to periplasm) (rxn09118_c)
   L-Phenylalanine [extracellular] → L-Phenylalanine [cytosol]

34. Trans-Rxnbwi-115362.Ce.Maizeexp.Asn_Asn (rxn05220_c)
   L-Asparagine [extracellular] → L-Asparagine [cytosol]

35. L-glutamine transport via diffusion (extracellular to periplasm) (rxn08625_c)
   L-Glutamine [extracellular] → L-Glutamine [cytosol]